One subsystem of Nostoc-punctiforme (paromita98/RECONSTRUCTION-OF-GENOME-SCALE-METABOLIC-MODEL), a genome-scale metabolic model of Nostoc punctiforme: 3 reactions and 1 gene.

reaction | equation | compartment | EC | gene rule | PMID
Linoleate:oxygen 13-oxidoreductase | O2 + Linoleate → 13(S)-HPODE | cytosol | 1.13.11.12 | NC_010628_1_8104099_8105916 | -
rxn07654 | O2 + Linolenate → 9(S)-HPOT | cytosol | 1.13.11.12 | NC_010628_1_8104099_8105916 | -
rxn07659 | O2 + Linolenate → 13(S)-HPOT | cytosol | 1.13.11.12 | NC_010628_1_8104099_8105916 | -

Subsystem: divinyl ether biosynthesis II